Citric Acid Cycle in an organism or community that the file does not name
Subsystem of Streptomyces_YR139_pacbio.gbk_genome_proteins_newids (pranjan77/syncom_tests), a genome-scale metabolic model of an organism or community that the file does not name. It holds 9 reactions and 18 genes.
The model file names no subsystems; reactions are grouped by the subsystem or pathway that their identifiers have in BiGG, VMH, KEGG or MetaCyc, so a group may be only a fragment of its pathway.

- Citrate <=> Isocitrate in the cytosol. Aconitate hydratase (EC 4.2.1.3), encoded by Streptomyces_YR139_pacbio_PROKKA_00059 or Streptomyces_YR139_pacbio_PROKKA_02811.
- Cis-Aconitate + H2O <=> Isocitrate in the cytosol. Aconitase (half-reaction B, Isocitrate hydro-lyase) (EC 4.2.1.3), no gene assigned.
- Isocitrate + NADP+ <=> 2-Oxoglutarate + CO2 + NADPH in the cytosol. Isocitrate dehydrogenase (NADP) (EC 1.1.1.42), encoded by Streptomyces_YR139_pacbio_PROKKA_01688.
- 2-Oxoglutarate + CoA + 2 Oxidized ferredoxin => CO2 + 2 Reduced ferredoxin + H+ + Succinyl-CoA in the cytosol. MNXR84838, encoded by Streptomyces_YR139_pacbio_PROKKA_03102 or (Streptomyces_YR139_pacbio_PROKKA_00176 and Streptomyces_YR139_pacbio_PROKKA_00177).
- ATP + CoA + Succinate <=> ADP + Phosphate + Succinyl-CoA in the cytosol. Succinyl-CoA synthetase (ADP-forming) (EC 6.2.1.5), encoded by Streptomyces_YR139_pacbio_PROKKA_04383 and Streptomyces_YR139_pacbio_PROKKA_04384.
- Citrate <=> Cis-Aconitate + H2O in the cytosol. Aconitase (half-reaction A, Citrate hydro-lyase) (EC 4.2.1.3), no gene assigned.
- Fumarate + H2O <=> L-Malate in the cytosol. Fumarase (EC 4.2.1.2), encoded by Streptomyces_YR139_pacbio_PROKKA_04127 or Streptomyces_YR139_pacbio_PROKKA_04130.
- L-Malate + NAD+ <=> H+ + NADH + Oxaloacetate in the cytosol. Malate dehydrogenase (EC 1.1.1.299, 1.1.1.37), encoded by Streptomyces_YR139_pacbio_PROKKA_04372 or Streptomyces_YR139_pacbio_PROKKA_07227.
- FADH2 + Fumarate => FAD + Succinate in the cytosol. Succinate dehydrogenase (EC 1.3.5.1), encoded by (Streptomyces_YR139_pacbio_PROKKA_04070 and Streptomyces_YR139_pacbio_PROKKA_04072) or (Streptomyces_YR139_pacbio_PROKKA_04328 and Streptomyces_YR139_pacbio_PROKKA_04329 and Streptomyces_YR139_pacbio_PROKKA_04330 and Streptomyces_YR139_pacbio_PROKKA_04331).